BiGGr 562_54032: Cofactor and Prosthetic Group Biosynthesis (part 2 of 2)
Organism: Escherichia coli (genome 562.54032)
220 reactions and 184 genes.

reaction | equation | compartment | EC | gene rule | PMID
__Ecoli_panGEMs__FMNRx: FMN reductase | FMN + hydron + NADH(2-) → FMNH2(2-) + NAD(1-) | cytosol | - | HKJMPFOO_00864 or HKJMPFOO_03776 | -
PDX5PO2: pyridoxine 5'-phosphate oxidase (anaerboic | NAD(1-) + pyridoxine 5'-phosphate(2-) → hydron + NADH(2-) + pyridoxal 5'-phosphate(2-) | cytosol | - | - | -
DHNAOT4: 1,4-dihydroxy-2-naphthoate octaprenyltransferase | 1,4-dihydroxy-2-naphthoate + hydron + all-trans-octaprenyl diphosphate(3-) → 2-demethylmenaquinol-8 + CO2 + diphosphate(3-) | cytosol | 2.5.1.74 | HKJMPFOO_03865 | -
AMMQLT8: S-adenosylmethione:2-demthylmenaquinole methyltransferase (menaquinone 8) | 2-demethylmenaquinol-8 + (S)-S-adenosyl-L-methionine → S-adenosyl-L-homocysteine zwitterion + hydron + menaquinol-8 | cytosol | 2.1.1.163 | HKJMPFOO_03767 | -
__Ecoli_panGEMs__FADRx2: FAD reductase | FAD + hydron + NADPH(4-) → FADH2(2-) + NADP(3-) | cytosol | - | HKJMPFOO_02624 and HKJMPFOO_02623 | -
__Ecoli_panGEMs__I4FE4SR: ISC [4Fe-4S] Reduction | IscU with two bound [2Fe-2S] clusters + FADH2(2-) + 2 hydron → FAD + IscU with bound [4Fe-4S] cluster | cytosol | - | HKJMPFOO_02422 | -
__Ecoli_panGEMs__I4FE4ST: ISC [4Fe-4S] Transfer | IscU with bound [4Fe-4S] cluster + 4 hydron → tetra-mu3-sulfido-tetrairon(2+) + IscU scaffold protein | cytosol | - | HKJMPFOO_02422 and HKJMPFOO_02421 | -
__Ecoli_panGEMs__FESD1s: Iron-sulfur cluster damage (peroxide, spontaneous) | 2 tetra-mu3-sulfido-tetrairon(2+) + hydrogen peroxide + 2 hydron → 2 [3Fe-4S] damaged iron-sulfur cluster + 2 iron(3+) + 2 H2O | cytosol | - | GAP | -
__Ecoli_panGEMs__FESR: Iron-sulfur cluster repair | [3Fe-4S] damaged iron-sulfur cluster + iron(2+) → tetra-mu3-sulfido-tetrairon(2+) | cytosol | - | HKJMPFOO_04169 | -
__Ecoli_panGEMs__FESD2s: Iron-sulfur cluster damage (nitrous oxide, spontaneous) | 2 tetra-mu3-sulfido-tetrairon(2+) + 2 hydron + 2 nitric oxide → 2 [3Fe-4S] damaged iron-sulfur cluster + 2 iron(3+) + H2O + dinitrogen oxide | cytosol | - | GAP | -
__Ecoli_panGEMs__I2FE2SR: ISC [2Fe-2S] regeneration | [2Fe-1S] desulfurated iron-sulfur cluster + IscS with bound sulfur + IscU scaffold protein → IscS sulfur acceptor protein + IscU with bound [2Fe-2S] cluster + 4 hydron | cytosol | - | HKJMPFOO_02422 and HKJMPFOO_02423 | -
__Ecoli_panGEMs__I2FE2ST: ISC [2Fe-2S] Transfer | IscU with bound [2Fe-2S] cluster + 4 hydron → di-mu-sulfido-diiron(2+) + IscU scaffold protein | cytosol | - | HKJMPFOO_02422 and HKJMPFOO_02421 | -
__Ecoli_panGEMs__I2FE2SS2: ISC [2Fe-2S] Synthesis II | 2 IscS with bound sulfur + IscU with bound [2Fe-2S] cluster + FADH2(2-) + 2 iron(2+) → FAD + 2 IscS sulfur acceptor protein + IscU with two bound [2Fe-2S] clusters + 6 hydron | cytosol | - | HKJMPFOO_02423 and HKJMPFOO_02422 | -
__Ecoli_panGEMs__OGMEACPS: 3-Oxo-glutaryl-[ACP] methyl ester synthase | Malonyl-[acyl-carrier protein] + hydron + malonyl-CoA methyl ester(4-) → 3-Oxo-glutaryl-[acyl-carrier protein] methyl ester + CO2 + coenzyme A(4-) | cytosol | - | HKJMPFOO_01016 | -
__Ecoli_panGEMs__OGMEACPR: 3-Oxo-glutaryl-[ACP] methyl ester reductase | 3-Oxo-glutaryl-[acyl-carrier protein] methyl ester + hydron + NADPH(4-) → 3-Hydroxyglutaryl-[acyl-carrier protein] methyl ester + NADP(3-) | cytosol | - | HKJMPFOO_01018 | -
__Ecoli_panGEMs__OGMEACPD: 3-Oxo-glutaryl-[ACP] methyl ester dehydratase | 3-Hydroxyglutaryl-[acyl-carrier protein] methyl ester → Enoylglutaryl-[acyl-carrier protein] methyl ester + H2O | cytosol | - | HKJMPFOO_04513 | -
__Ecoli_panGEMs__EGMEACPR: Enoylglutaryl-[ACP] methyl ester reductase | Enoylglutaryl-[acyl-carrier protein] methyl ester + hydron + NADPH(4-) → Glutaryl-[acyl-carrier protein] methyl ester + NADP(3-) | cytosol | - | HKJMPFOO_01216 | -
__Ecoli_panGEMs__OPMEACPS: 3-Oxo-pimeloyl-[ACP] methyl ester synthase | Glutaryl-[acyl-carrier protein] methyl ester + Malonyl-[acyl-carrier protein] + hydron → Acyl carrier protein + 3-Oxo-pimeloyl-[acyl-carrier protein] methyl ester + CO2 | cytosol | - | HKJMPFOO_02231 | -
__Ecoli_panGEMs__OPMEACPR: 3-Oxo-pimeloyl-[ACP] methyl ester reductase | 3-Oxo-pimeloyl-[acyl-carrier protein] methyl ester + hydron + NADPH(4-) → 3-Hydroxypimeloyl-[acyl-carrier protein] methyl ester + NADP(3-) | cytosol | - | HKJMPFOO_01018 | -
__Ecoli_panGEMs__OPMEACPD: 3-Oxo-pimeloyl-[ACP] methyl ester dehydratase | 3-Hydroxypimeloyl-[acyl-carrier protein] methyl ester → Enoylpimeloyl-[acyl-carrier protein] methyl ester + H2O | cytosol | - | HKJMPFOO_04513 | -
__Ecoli_panGEMs__EPMEACPR: Enoylpimeloyl-[ACP] methyl ester reductase | Enoylpimeloyl-[acyl-carrier protein] methyl ester + hydron + NADPH(4-) → Pimeloyl-[acyl-carrier protein] methyl ester + NADP(3-) | cytosol | - | HKJMPFOO_01216 | -
__Ecoli_panGEMs__PMEACPE: Pimeloyl-[ACP] methyl ester esterase | Pimeloyl-[acyl-carrier protein] methyl ester + H2O → Pimeloyl-[acyl-carrier protein] + methanol | cytosol | - | HKJMPFOO_03330 | -
__Ecoli_panGEMs__AOXSr2: 8-amino-7-oxononanoate synthase | Pimeloyl-[acyl-carrier protein] + L-alanine → (8S)-8-amino-7-oxononanoic acid zwitterion + Acyl carrier protein + CO2 | cytosol | - | HKJMPFOO_00657 | -
AMAOTr: adenosylmethionine-8-amino-7-oxononanoate transaminase | (8S)-8-amino-7-oxononanoic acid zwitterion + (S)-S-adenosyl-L-methionine ⇌ S-adenosyl-4-methylthio-2-oxobutanoate + (7R,8S)-7,8-diammoniononanoate | cytosol | 2.6.1.62 | HKJMPFOO_00655 | -
DBTS: dethiobiotin synthase | ATP(4-) + CO2 + (7R,8S)-7,8-diammoniononanoate → ADP(3-) + (4R,5S)-dethiobiotin(1-) + 3 hydron + phosphate | cytosol | 6.3.3.3 | HKJMPFOO_00659 | -
CDGR: 7-cyano-7-deazaguanine reductase | 3 hydron + 2 NADPH(4-) + 7-cyano-7-deazaguanine → 2 NADP(3-) + 7-ammoniomethyl-7-deazaguanine | cytosol | 1.7.1.13 | HKJMPFOO_02654 | -
CDGS: 7-deaza-7-carboxyguanine synthase | 5,6,7,8-tetrahydropterin-6-carboxylate + hydron → 7-carboxylato-7-deazaguanine + ammonium | cytosol | 4.3.99.3 | - | -
CCGS: 7-cyano-7-carbaguanine synthase | ATP(4-) + 7-carboxylato-7-deazaguanine + ammonium → ADP(3-) + H2O + hydron + phosphate + 7-cyano-7-deazaguanine | cytosol | 6.3.4.20 | HKJMPFOO_00328 | -
DHMPTR: Dihydromonapterin reductase | 7,8-dihydromonapterin + hydron + NADPH(4-) → NADP(3-) + tetrahydromonapterin | cytosol | - | HKJMPFOO_01481 | -
__Ecoli_panGEMs__LIPOCT: Lipoyl(octanoyl) transferase | Octanoyl-ACP (n-C8:0ACP) + hydron → Acyl carrier protein + Octanoate (protein bound) | cytosol | - | HKJMPFOO_00512 | -
SEPHCHCS: 2-succinyl-5-enolpyruvyl-6-hydroxy-3-cyclohexene-1-carboxylate synthase | 2-oxoglutarate(2-) + hydron + isochorismate(2-) → (1R,2S,5S,6S)-2-(3-carboxylatopropanoyl)-5-[(1-carboxylatovinyl)oxy]-6-hydroxycyclohex-3-ene-1-carboxylate + CO2 | cytosol | 2.2.1.9 | HKJMPFOO_02177 | -
SHCHCS3: 2-succinyl-6-hydroxy-2,4-cyclohexadiene 1-carboxylate synthase | (1R,2S,5S,6S)-2-(3-carboxylatopropanoyl)-5-[(1-carboxylatovinyl)oxy]-6-hydroxycyclohex-3-ene-1-carboxylate → (1R,6R)-2-(3-carboxylatopropanoyl)-6-hydroxycyclohexa-2,4-diene-1-carboxylate + pyruvate | cytosol | 4.2.99.20 | HKJMPFOO_02176 | -
SUCBZS: O-succinylbenzoate-CoA synthase | (1R,6R)-2-(3-carboxylatopropanoyl)-6-hydroxycyclohexa-2,4-diene-1-carboxylate → H2O + 2-succinatobenzoate | cytosol | 4.2.1.113 | HKJMPFOO_02174 | -
SUCBZL: o-succinylbenzoate-CoA ligase | ATP(4-) + coenzyme A(4-) + 2-succinatobenzoate → adenosine 5'-monophosphate(2-) + diphosphate(3-) + 4-(2-carboxyphenyl)-4-oxobutanoyl-CoA(5-) | cytosol | 6.2.1.26 | HKJMPFOO_02173 | -
DHNCOAS: 1,4-dihydroxy-2-napthoyl-CoA synthase | hydron + 4-(2-carboxyphenyl)-4-oxobutanoyl-CoA(5-) → 1,4-dihydroxy-2-naphthoyl-CoA(4-) + H2O | cytosol | - | HKJMPFOO_02175 | -
DHNCOAT: 1,4-dihydroxy-2-napthoyl-CoA thioesterase | 1,4-dihydroxy-2-naphthoyl-CoA(4-) + H2O → coenzyme A(4-) + 1,4-dihydroxy-2-naphthoate + hydron | cytosol | - | HKJMPFOO_01563 | -
__Ecoli_panGEMs__THZPSN3: Thiazole phosphate synthesis | IscS with bound sulfur + ATP(4-) + dehydroglycinate + 1-deoxy-D-xylulose 5-phosphate(2-) + hydron + NADPH(4-) → 4-methyl-5-(2-phosphonatooxyethyl)thiazole(2-) + IscS sulfur acceptor protein + adenosine 5'-monophosphate(2-) + CO2 + 2 H2O + NADP(3-) + diphosphate(3-) | cytosol | - | HKJMPFOO_00307 and HKJMPFOO_03923 and HKJMPFOO_02423 and HKJMPFOO_03926 and HKJMPFOO_03925 | -
OMMBLHXy: 2-Octaprenyl-3-methyl-6-methoxy-1,4-benzoquinol hydroxylase (NADPHl) | 5-methoxy-2-methyl-3-octaprenylhydroquinone + hydron + NADPH(4-) + dioxygen → 3-demethylubiquinol-8 + H2O + NADP(3-) | cytosol | - | HKJMPFOO_00543 | -
OPHHXy: 2-Octaprenylphenol hydroxylase (NADPH) | 2-octaprenylphenol + hydron + NADPH(4-) + dioxygen → 3-(all-trans-octaprenyl)benzene-1,2-diol + H2O + NADP(3-) | cytosol | - | HKJMPFOO_02767 | -
__Ecoli_panGEMs__OCTNLL: Octanoate non-lipoylated apo domain ligase | ATP(4-) + hydron + octanoate → Octanoate (protein bound) + adenosine 5'-monophosphate(2-) + diphosphate(3-) | cytosol | - | HKJMPFOO_04310 | -
ALATA_L2: alanine transaminase | L-alanine + pyridoxal 5'-phosphate(2-) → pyridoxamine 5'-phosphate(1-) + pyruvate | cytosol | - | HKJMPFOO_00755 or HKJMPFOO_02444 | -
PYAM5PO: pyridoxamine 5'-phosphate oxidase | H2O + dioxygen + pyridoxamine 5'-phosphate(1-) → hydrogen peroxide + ammonium + pyridoxal 5'-phosphate(2-) | cytosol | 1.4.3.5 | HKJMPFOO_01516 | -
ALATA_D2: D-alanine transaminase | D-alanine + pyridoxal 5'-phosphate(2-) → pyridoxamine 5'-phosphate(1-) + pyruvate | cytosol | - | HKJMPFOO_02444 or HKJMPFOO_00755 | -
HYPOE: hypothetical enyme | H2O + pyridoxamine 5'-phosphate(1-) → phosphate + pyridoxaminium(1+) | cytosol | 3.1.3.74 | - | -
ATPX5P: pyridoxamine kinase | ATP(4-) + pyridoxaminium(1+) → ADP(3-) + hydron + pyridoxamine 5'-phosphate(1-) | cytosol | - | HKJMPFOO_02317 | -
PYDXPP: Pyridoxal 5-phosphate phosphatase | H2O + pyridoxal 5'-phosphate(2-) → phosphate + pyridoxal | cytosol | 3.1.3.74 | HKJMPFOO_00330 or HKJMPFOO_03760 or HKJMPFOO_00647 or HKJMPFOO_00551 | -
PYDXK_1: pyridoxal kinase | ATP(4-) + pyridoxal → ADP(3-) + hydron + pyridoxal 5'-phosphate(2-) | cytosol | - | HKJMPFOO_02317 or HKJMPFOO_01514 | -
__Ecoli_panGEMs__AMPMS2: 4-amino-2-methyl-5-phosphomethylpyrimidine synthetase | 5-amino-1-(5-phospho-D-ribosyl)imidazole + H2O + NAD(1-) → 4-amino-2-methyl-5-phosphonatooxymethylpyrimidine(2-) + 2 formate + 3 hydron + NADH(2-) | cytosol | - | HKJMPFOO_03928 | -
PMPK: phosphomethylpyrimidine kinase | 4-amino-2-methyl-5-phosphonatooxymethylpyrimidine(2-) + ATP(4-) → 4-amino-2-methyl-5-diphosphonatooxymethylpyrimidine(3-) + ADP(3-) | cytosol | 2.7.4.7 | HKJMPFOO_02002 | -
2MAHMP: 2-Methyl-4-amino-5-hydroxymethylpyrimidine diphosphatase | 4-amino-2-methyl-5-diphosphonatooxymethylpyrimidine(3-) + H2O → 4-amino-2-methyl-5-phosphonatooxymethylpyrimidine(2-) + hydron + phosphate | cytosol | - | HKJMPFOO_00330 or HKJMPFOO_01059 | -
PDXPP: Pyridoxine 5-phosphate phosphatase | H2O + pyridoxine 5'-phosphate(2-) → phosphate + pyridoxine | cytosol | 3.1.3.74 | HKJMPFOO_00647 | -
PYDXNK: pyridoxine kinase | ATP(4-) + pyridoxine → ADP(3-) + hydron + pyridoxine 5'-phosphate(2-) | cytosol | 2.7.1.35 | HKJMPFOO_02317 | -
PDX5POi: pyridoxine 5'-phosphate oxidase | dioxygen + pyridoxine 5'-phosphate(2-) → hydrogen peroxide + pyridoxal 5'-phosphate(2-) | cytosol | 1.4.3.5 | HKJMPFOO_01516 | -
OHPBAT: O-Phospho-4-hydroxy-L-threonine:2-oxoglutarate aminotransferase | L-glutamate(1-) + (R)-3-hydroxy-2-oxo-4-(phosphonatoooxy)butanoate ⇌ 2-oxoglutarate(2-) + 4-(phosphonatooxy)-L-threonine(2-) | cytosol | 2.6.1.52 | HKJMPFOO_00833 | -
NNAM: nicotinamidase | H2O + nicotinamide → nicotinate + ammonium | cytosol | 3.5.1.19 | HKJMPFOO_01649 | -
NAMNPP: nicotinic acid mononucleotide pyrophosphorylase | ATP(4-) + H2O + nicotinate + 5-O-phosphonato-alpha-D-ribofuranosyl diphosphate(5-) → ADP(3-) + nicotinate D-ribonucleotide(2-) + phosphate + diphosphate(3-) | cytosol | 6.3.4.21 | HKJMPFOO_00858 | -
PNTK: pantothenate kinase | ATP(4-) + (R)-pantothenate → (R)-4'-phosphonatopantothenate(3-) + ADP(3-) + hydron | cytosol | 2.7.1.33 | HKJMPFOO_03908 | -
PPNCL2_1: phosphopantothenate-cysteine ligase | (R)-4'-phosphonatopantothenate(3-) + CTP(4-) + L-cysteine zwitterion → N-[(R)-4-phosphonatopantothenoyl]-L-cysteinate(3-) + cytidine 5'-monophosphate(2-) + hydron + diphosphate(3-) | cytosol | - | HKJMPFOO_03564 | -
__Ecoli_panGEMs__SCYSDS: SUF Cysteine desulfuration | SufSE sulfur acceptor complex + L-cysteine zwitterion → SufSE with bound sulfur + L-alanine | cytosol | - | HKJMPFOO_01557 and HKJMPFOO_01556 | -
TPRDCOAS: triphosphoribosyl-dephospho-CoA synthase | ATP(4-) + 3'-dephospho-CoA(2-) → 2'-(5-triphosphoribosyl)-3'-dephospho-CoA(6-) + adenine | cytosol | 2.4.2.52 | HKJMPFOO_00495 | -
TMPK: thiamine-phosphate kinase | ATP(4-) + thiamine(1+) monophosphate(2-) → ADP(3-) + thiamine(1+) diphosphate(3-) | cytosol | 2.7.4.16 | HKJMPFOO_00301 | -
TDP: thiamin pyrophosphatase | H2O + thiamine(1+) diphosphate(3-) → hydron + phosphate + thiamine(1+) monophosphate(2-) | cytosol | 3.6.1, 3.6.1.-, 3.6.1.15 | HKJMPFOO_01059 | -
HMPK1: hydroxymethylpyrimidine kinase (ATP) | 4-amino-5-hydroxymethyl-2-methylpyrimidine + ATP(4-) → 4-amino-2-methyl-5-phosphonatooxymethylpyrimidine(2-) + ADP(3-) + hydron | cytosol | 2.7.1.49 | HKJMPFOO_02002 or HKJMPFOO_02317 | -
ICHORS: isochorismate synthase | chorismate(2-) ⇌ isochorismate(2-) | cytosol | 5.4.4.2 | HKJMPFOO_02178 | -
ICHORT: isochorismatase | H2O + isochorismate(2-) → 2,3-dihydroxy-2,3-dihydrobenzoate + pyruvate | cytosol | 3.3.2.1 | HKJMPFOO_00475 | -
ICHORS:2: isochorismate synthase | chorismate(2-) → isochorismate(2-) | cytosol | - | HKJMPFOO_00473 | -
ADCS: 4-amino-4-deoxychorismate synthase | chorismate(2-) + L-glutamine → 4-amino-4-deoxychorismate(1-) + L-glutamate(1-) | cytosol | 2.6.1.85 | HKJMPFOO_01697 and HKJMPFOO_03277 | -
ADCL: 4-aminobenzoate synthase | 4-amino-4-deoxychorismate(1-) → 4-aminobenzoate + hydron + pyruvate | cytosol | 4.1.3.38 | HKJMPFOO_01021 or HKJMPFOO_03978 | -
DHPS2_1: dihydropteroate synthase | (2-amino-4-hydroxy-7,8-dihydropteridin-6-yl)methyl diphosphate(3-) + 4-aminobenzoate → 7,8-dihydropteroate + diphosphate(3-) | cytosol | 2.5.1.15 | HKJMPFOO_03090 | -
DHFS: dihydrofolate synthase | ATP(4-) + 7,8-dihydropteroate + L-glutamate(1-) → ADP(3-) + dihydrofolate(2-) + hydron + phosphate | cytosol | 6.3.2.12, 6.3.2.17 | HKJMPFOO_02224 | -
4ABZGLUH: p-aminobenzoyl-glutamate hydrolase | N-(4-aminobenzoyl)-L-glutamate + H2O ⇌ 4-aminobenzoate + L-glutamate(1-) | cytosol | - | HKJMPFOO_01267 and HKJMPFOO_01268 | -
GLUCYS: gamma-glutamylcysteine synthetase | ATP(4-) + L-cysteine zwitterion + L-glutamate(1-) → ADP(3-) + L-gamma-glutamyl-L-cysteinate(1-) + hydron + phosphate | cytosol | 6.3.2.2 | HKJMPFOO_02546 | -
GTHS: glutathione synthetase | ATP(4-) + L-gamma-glutamyl-L-cysteinate(1-) + glycine → ADP(3-) + glutathionate(1-) + hydron + phosphate | cytosol | 6.3.2.3 | HKJMPFOO_02805 | -
HETZK_1: hydroxyethylthiazole kinase | 5-(2-hydroxyethyl)-4-methylthiazole + ATP(4-) → 4-methyl-5-(2-phosphonatooxyethyl)thiazole(2-) + ADP(3-) + hydron | cytosol | - | HKJMPFOO_02003 | -
NADS1: NAD synthase (nh3) | ATP(4-) + deamido-NAD(2-) + ammonium → adenosine 5'-monophosphate(2-) + hydron + NAD(1-) + diphosphate(3-) | cytosol | 6.3.1.5, 6.3.5.1 | HKJMPFOO_01620 | -
DXYLK: 1-Deoxy-D-xylulose kinase | ATP(4-) + 1-deoxy-D-xylulose → ADP(3-) + 1-deoxy-D-xylulose 5-phosphate(2-) + hydron | cytosol | 2.7.1 | HKJMPFOO_03483 | -
MOHMT: 3-methyl-2-oxobutanoate hydroxymethyltransferase | 3-methyl-2-oxobutanoate + H2O + (6R)-5,10-methylenetetrahydrofolate(2-) → 2-dehydropantoate + (6S)-5,6,7,8-tetrahydrofolate(2-) | cytosol | 2.1.2.11 | HKJMPFOO_04456 | -
TMK: thiamine kinase | ATP(4-) + thiamine(1+) → ADP(3-) + hydron + thiamine(1+) monophosphate(2-) | cytosol | 2.7.1.89 | HKJMPFOO_01031 | -
CHRPL: Chorismate pyruvate lyase | chorismate(2-) → 4-hydroxybenzoate + pyruvate | cytosol | 4.1.3.40 | HKJMPFOO_03978 or HKJMPFOO_01021 | -
ASPO3: L-aspartate oxidase | L-aspartate(1-) + ubiquinone-8 → hydron + iminoaspartate + ubiquinol-8 | cytosol | - | HKJMPFOO_02467 | -
QULNS_1: quinolinate synthase | glycerone phosphate(2-) + iminoaspartate → 2 H2O + phosphate + quinolinate(2-) | cytosol | 2.5.1.72 | HKJMPFOO_00631 | -
ASPO5: L-aspartate oxidase | L-aspartate(1-) + fumarate(2-) → hydron + iminoaspartate + succinate(2-) | cytosol | 1.5.99 | HKJMPFOO_02467 | -
ASPO4: L-aspartate oxidase | L-aspartate(1-) + menaquinone-8 → hydron + iminoaspartate + menaquinol-8 | cytosol | - | HKJMPFOO_02467 | -
ASPO6: L-aspartate oxidase | L-aspartate(1-) + dioxygen → hydrogen peroxide + hydron + iminoaspartate | cytosol | 1.4.3.16 | HKJMPFOO_02467 | -
DHBSH: 2,3-dihydroxybenzoylserine hydrolase | N-(2,3-dihydroxybenzoyl)-L-serinate + H2O → 2,3-dihydroxybenzoate + L-serine | cytosol | - | - | -
GTHRDHpp: glutathione hydralase (periplasmic) | glutathionate(1-) + H2O → L-cysteinylglycine zwitterion + L-glutamate(1-) | periplasm | 3.4.19, 3.4.19.13 | HKJMPFOO_03359 | -
MALCOAMT: Malonyl-CoA methyltransferase | (S)-S-adenosyl-L-methionine + malonyl-CoA(5-) → S-adenosyl-L-homocysteine zwitterion + malonyl-CoA methyl ester(4-) | cytosol | - | HKJMPFOO_00658 | -
__Ecoli_panGEMs__LIPATPT: Lipoate-ATP adenylate transferase | ATP(4-) + (R)-lipoic acid → Lipoyl-AMP + diphosphate(3-) | cytosol | - | HKJMPFOO_04310 | -
__Ecoli_panGEMs__LIPAMPL: Lipoyl-adenylate protein ligase | Lipoyl-AMP → Lipoate (protein bound) + adenosine 5'-monophosphate(2-) | cytosol | - | HKJMPFOO_04310 | -
TYRL: tyrosine lyase | (S)-S-adenosyl-L-methionine + NADPH(4-) + L-tyrosine → 5'-deoxyadenosine + dehydroglycinate + hydron + L-methionine + NADP(3-) + p-cresol | cytosol | 4.1.99.19 | HKJMPFOO_03924 | -
CXSAMS: carboxy-S-adenosyl-L-methionine synthase | (S)-S-adenosyl-L-methionine + prephenate(2-) → S-adenosyl-S-carboxymethyl-L-homocysteine dizwitterion + H2O + keto-phenylpyruvate | cytosol | - | HKJMPFOO_01760 | -
__Ecoli_panGEMs__ACP1p: Acid phosphatase (FMN) | FMN + H2O → phosphate + riboflavin | periplasm | - | HKJMPFOO_00268 | -
UPP3S: uroporphyrinogen-III synthase | preuroporphyrinogen(8-) → H2O + uroporphyrinogen III(8-) | cytosol | 4.2.1.75 | HKJMPFOO_03740 | -
UPP3MT: uroporphyrinogen methyltransferase | 2 (S)-S-adenosyl-L-methionine + uroporphyrinogen III(8-) → 2 S-adenosyl-L-homocysteine zwitterion + hydron + precorrin-2(7-) | cytosol | 2.1.1.107 | HKJMPFOO_03285 | -
__Ecoli_panGEMs__DNMPPA: Dihydroneopterin monophosphate dephosphorylase | 7,8-dihydroneopterin 3'-phosphate(2-) + H2O → Dihydroneopterin + phosphate | cytosol | - | - | -
__Ecoli_panGEMs__DHNPTE: Dihydroneopterin epimerase | Dihydroneopterin ⇌ 7,8-dihydromonapterin | cytosol | - | HKJMPFOO_02931 | -
__Ecoli_panGEMs__DHNPA2r: Dihydroneopterin aldolase reversible | Dihydroneopterin ⇌ 2-amino-6-(hydroxymethyl)-7,8-dihydropteridin-4-ol + (Z)-1,2-ethenediol | cytosol | - | HKJMPFOO_02931 | -
HPPK_1: 6-hydroxymethyl-dihydropterin pyrophosphokinase | 2-amino-6-(hydroxymethyl)-7,8-dihydropteridin-4-ol + ATP(4-) → (2-amino-4-hydroxy-7,8-dihydropteridin-6-yl)methyl diphosphate(3-) + adenosine 5'-monophosphate(2-) + hydron | cytosol | - | HKJMPFOO_04466 | -
GTPCII2: GTP cyclohydrolase II (25drapp) | GTP(4-) + 3 H2O → 2,5-diamino-6-(1-D-ribosylamino)pyrimidin-4(3H)-one 5'-phosphate(2-) + formate + 2 hydron + diphosphate(3-) | cytosol | 3.5.4.25 | HKJMPFOO_01205 | -
GTPDPK: GTP diphosphokinase | ATP(4-) + GTP(4-) → adenosine 5'-monophosphate(2-) + guanosine 3'-diphosphate 5'-triphosphate(7-) + hydron | cytosol | 2.7.6.5 | HKJMPFOO_02644 | -
GDTP: guanosine-5'-triphosphate,3'-diphosphate diphosphatase | guanosine 3'-diphosphate 5'-triphosphate(7-) + H2O → hydron + phosphate + guanosine 3',5'-bis(diphosphate)(6-) | cytosol | 3.6.1.11, 3.6.1.40 | HKJMPFOO_03714 | -
PPGPPDP: guanosine-3',5'-bis(diphosphate) 3'-diphosphatase | H2O + guanosine 3',5'-bis(diphosphate)(6-) → GDP(3-) + diphosphate(3-) | cytosol | 3.1.7.2 | HKJMPFOO_03575 | -
GDPDPK: GDP diphosphokinase | ATP(4-) + GDP(3-) → adenosine 5'-monophosphate(2-) + hydron + guanosine 3',5'-bis(diphosphate)(6-) | cytosol | 2.7.6.5 | HKJMPFOO_02644 or HKJMPFOO_03575 | -
GDPTPDP: guanosine 3'-diphosphate 5'-triphosphate 3'-diphosphatase | guanosine 3'-diphosphate 5'-triphosphate(7-) + H2O → GTP(4-) + diphosphate(3-) | cytosol | 3.1.7.2 | HKJMPFOO_03575 | -
GTPCI: GTP cyclohydrolase I | GTP(4-) + H2O → 7,8-dihydroneopterin 3'-triphosphate(4-) + formate + hydron | cytosol | 3.5.4.16 | HKJMPFOO_02056 | -
DNTPPA: Dihydroneopterin triphosphate pyrophosphatase | 7,8-dihydroneopterin 3'-triphosphate(4-) + H2O → 7,8-dihydroneopterin 3'-phosphate(2-) + hydron + diphosphate(3-) | cytosol | 3.6.1.67 | HKJMPFOO_01754 or HKJMPFOO_04423 | -
DHPTPE: dihydroneopterin triphosphate 2'-epimerase | 7,8-dihydroneopterin 3'-triphosphate(4-) ⇌ 7,8-dihydromonapterin 3-triphosphate(4-) | cytosol | 5.1.99. | HKJMPFOO_02212 | -
CPH4S: 6-carboxy-5,6,7,8-tetrahydropterin synthase | 7,8-dihydroneopterin 3'-triphosphate(4-) + H2O → acetaldehyde + 5,6,7,8-tetrahydropterin-6-carboxylate + hydron + triphosphate(4-) | cytosol | 4.1.2.50 | HKJMPFOO_02625 | -
__Ecoli_panGEMs__CPMPS: Cyclic pyranopterin monophosphate synthase | GTP(4-) + H2O → Cyclic pyranopterin monophosphate + diphosphate(3-) | cytosol | - | HKJMPFOO_00664 and HKJMPFOO_00662 | -
NMNDA: nicotinamide-nucleotide amidase | H2O + NMN(-) → ammonium + nicotinate D-ribonucleotide(2-) | cytosol | 3.5.1.42 | HKJMPFOO_02559 | -
HMBS: hydroxymethylbilane synthase | H2O + 4 porphobilinogen(1-) → preuroporphyrinogen(8-) + 4 ammonium | cytosol | 2.5.1.61, 4.3.1.8 | HKJMPFOO_03741 | -
NMNN: NMN nucleosidase | H2O + NMN(-) → hydron + nicotinamide + D-ribofuranose 5-phosphate(2-) | cytosol | 3.2.2.14 | - | -